ethylene biosynthesis II (microbes) in Prevotella sp.
Subsystem of Prevotella_sp._TF2-5_[PrespTF25_FD]-draft (thh32/MiMiC2), a genome-scale metabolic model of Prevotella sp.. It holds 6 reactions and 1 gene.

- H2O + NAD + L-Glutamate5-semialdehyde → 2 H+ + L-Glutamate + NADH in the cytosol. L-Glutamate 5-semialdehyde:NAD+ oxidoreductase (EC 1.2.1.88, 1.5.1.12), encoded by scaffold00011_43554_44972.
- 2 H2O + NAD + 1-Pyrroline-5-carboxylate → H+ + L-Glutamate + NADH in the cytosol. (S)-1-pyrroline-5-carboxylate:NAD+ oxidoreductase (EC 1.2.1.88, 1.5.1.12), encoded by scaffold00011_43554_44972.
- 2 H2O + NADP + 1-Pyrroline-5-carboxylate → H+ + L-Glutamate + NADPH in the cytosol. (S)-1-pyrroline-5-carboxylate:NADP+ oxidoreductase (EC 1.2.1.88, 1.5.1.12), encoded by scaffold00011_43554_44972.
- 2 H2O + NAD + 3-Hydroxy-L-1-pyrroline-5-carboxylate ⇌ H+ + NADH + 4-Hydroxy-L-glutamate in the cytosol. L-1-Pyrroline-3-hydroxy-5-carboxylate:NAD+ oxidoreductase (EC 1.2.1.88, 1.5.1.12), encoded by scaffold00011_43554_44972.
- 2 H2O + NADP + 3-Hydroxy-L-1-pyrroline-5-carboxylate ⇌ H+ + NADPH + 4-Hydroxy-L-glutamate in the cytosol. L-1-Pyrroline-3-hydroxy-5-carboxylate:NADP+ oxidoreductase (EC 1.2.1.88, 1.5.1.12), encoded by scaffold00011_43554_44972.
- 2 H+ + NADH + 4-Hydroxy-L-glutamate ⇌ H2O + NAD + L-4-Hydroxyglutamatesemialdehyde in the cytosol. L-erythro-4-Hydroxyglutamate:NAD+ oxidoreductase (EC 1.2.1.88, 1.5.1.12), encoded by scaffold00011_43554_44972.